TRANSPORT, EXTRACELLULAR in an organism or community that the file does not name (part 3 of 6)
Subsystem of AUG15_reduced_model_CF_WT_P6_Bio143 (LewisLabUCSD/iCHO3K), a genome-scale metabolic model of an organism or community that the file does not name. It holds 844 reactions and 178 genes.

342. Amino Acid-Polyamine-Organocation (APC) TCDB:2.A.3.8.1
   l-asparagine [cytosol] + l-glutamine [extracellular space] <=> l-glutamine [cytosol] + l-asparagine [extracellular space]
   Genes: Slc7a5

343. Amino Acid-Polyamine-Organocation (APC) TCDB:2.A.3.8.1
   l-asparagine [cytosol] + l-serine [extracellular space] <=> l-serine [cytosol] + l-asparagine [extracellular space]
   Genes: Slc7a5

344. Amino Acid-Polyamine-Organocation (APC) TCDB:2.A.3.8.1
   l-asparagine [cytosol] + l-methionine [extracellular space] <=> l-methionine [cytosol] + l-asparagine [extracellular space]
   Genes: Slc7a5

345. Amino Acid-Polyamine-Organocation (APC) TCDB:2.A.3.8.1
   l-asparagine [cytosol] + l-tryptophan [extracellular space] <=> l-tryptophan [cytosol] + l-asparagine [extracellular space]
   Genes: Slc7a5

346. Amino Acid-Polyamine-Organocation (APC) TCDB:2.A.3.8.1
   l-asparagine [cytosol] + l-tyrosine [extracellular space] <=> l-tyrosine [cytosol] + l-asparagine [extracellular space]
   Genes: Slc7a5

347. Amino Acid-Polyamine-Organocation (APC) TCDB:2.A.3.8.1
   l-asparagine [cytosol] + l-cysteine [extracellular space] <=> l-cysteine [cytosol] + l-asparagine [extracellular space]
   Genes: Slc7a5 and Slc3a2

348. Amino Acid-Polyamine-Organocation (APC) TCDB:2.A.3.8.1
   l-asparagine [cytosol] + l-leucine [extracellular space] <=> l-leucine [cytosol] + l-asparagine [extracellular space]
   Genes: Slc7a5 and Slc3a2

349. Amino Acid-Polyamine-Organocation (APC) TCDB:2.A.3.8.1
   l-asparagine [cytosol] + l-proline [extracellular space] <=> l-proline [cytosol] + l-asparagine [extracellular space]
   Genes: Slc7a5 and Slc3a2

350. Amino Acid-Polyamine-Organocation (APC) TCDB:2.A.3.8.1
   l-valine [cytosol] + l-asparagine [extracellular space] <=> l-asparagine [cytosol] + l-valine [extracellular space]
   Genes: Slc7a5 and Slc3a2

351. Amino Acid-Polyamine-Organocation (APC) TCDB:2.A.3.8.1
   l-threonine [cytosol] + l-asparagine [extracellular space] <=> l-asparagine [cytosol] + l-threonine [extracellular space]
   Genes: Slc7a5 and Slc3a2

352. Amino Acid-Polyamine-Organocation (APC) TCDB:2.A.3.8.1
   l-homoserine [cytosol] + l-asparagine [extracellular space] <=> l-asparagine [cytosol] + l-homoserine [extracellular space]
   Genes: Slc7a5 and Slc3a2

353. Amino Acid-Polyamine-Organocation (APC) TCDB:2.A.3.8.1
   l-isoleucine [cytosol] + l-asparagine [extracellular space] <=> l-asparagine [cytosol] + l-isoleucine [extracellular space]
   Genes: Slc7a5 and Slc3a2

354. Y+LAT2 Utilized transport
   l-asparagine [cytosol] + glycine [extracellular space] + sodium [extracellular space] => glycine [cytosol] + sodium [cytosol] + l-asparagine [extracellular space]
   Genes: Slc7a6 and Slc3a2

355. Y+LAT2 Utilized transport
   glycine [cytosol] + sodium [extracellular space] + l-asparagine [extracellular space] => l-asparagine [cytosol] + glycine [extracellular space] + sodium [cytosol]
   Genes: Slc7a6 and Slc3a2

356. Y+LAT2 Utilized transport
   l-asparagine [cytosol] + sodium [extracellular space] + l-methionine [extracellular space] => l-methionine [cytosol] + sodium [cytosol] + l-asparagine [extracellular space]
   Genes: Slc7a6 and Slc3a2

357. Y+LAT2 Utilized transport
   l-methionine [cytosol] + sodium [extracellular space] + l-asparagine [extracellular space] => l-asparagine [cytosol] + sodium [cytosol] + l-methionine [extracellular space]
   Genes: Slc7a6 and Slc3a2

358. Y+LAT2 Utilized transport
   l-asparagine [cytosol] + sodium [extracellular space] + l-tryptophan [extracellular space] => l-tryptophan [cytosol] + sodium [cytosol] + l-asparagine [extracellular space]
   Genes: Slc7a6 and Slc3a2

359. Y+LAT2 Utilized transport
   l-tryptophan [cytosol] + sodium [extracellular space] + l-asparagine [extracellular space] => l-asparagine [cytosol] + sodium [cytosol] + l-tryptophan [extracellular space]
   Genes: Slc7a6 and Slc3a2

360. Y+LAT2 Utilized transport
   l-asparagine [cytosol] + sodium [extracellular space] + l-phenylalanine [extracellular space] => l-phenylalanine [cytosol] + sodium [cytosol] + l-asparagine [extracellular space]
   Genes: Slc7a6 and Slc3a2

361. Y+LAT2 Utilized transport
   l-phenylalanine [cytosol] + sodium [extracellular space] + l-asparagine [extracellular space] => l-asparagine [cytosol] + sodium [cytosol] + l-phenylalanine [extracellular space]
   Genes: Slc7a6 and Slc3a2

362. Y+LAT2 Utilized transport
   l-asparagine [cytosol] + sodium [extracellular space] + l-tyrosine [extracellular space] => l-tyrosine [cytosol] + sodium [cytosol] + l-asparagine [extracellular space]
   Genes: Slc7a6 and Slc3a2

363. Y+LAT2 Utilized transport
   l-tyrosine [cytosol] + sodium [extracellular space] + l-asparagine [extracellular space] => l-asparagine [cytosol] + sodium [cytosol] + l-tyrosine [extracellular space]
   Genes: Slc7a6 and Slc3a2

364. Y+LAT2 Utilized transport
   l-asparagine [cytosol] + l-leucine [extracellular space] + sodium [extracellular space] => l-leucine [cytosol] + sodium [cytosol] + l-asparagine [extracellular space]
   Genes: Slc7a6 and Slc3a2

365. Y+LAT2 Utilized transport
   l-leucine [cytosol] + sodium [extracellular space] + l-asparagine [extracellular space] => l-asparagine [cytosol] + l-leucine [extracellular space] + sodium [cytosol]
   Genes: Slc7a6 and Slc3a2

366. Y+LAT2 Utilized transport
   l-asparagine [cytosol] + sodium [extracellular space] + l-proline [extracellular space] => l-proline [cytosol] + sodium [cytosol] + l-asparagine [extracellular space]
   Genes: Slc7a6 and Slc3a2

367. Y+LAT2 Utilized transport
   l-proline [cytosol] + sodium [extracellular space] + l-asparagine [extracellular space] => l-asparagine [cytosol] + sodium [cytosol] + l-proline [extracellular space]
   Genes: Slc7a6 and Slc3a2

368. Y+LAT2 Utilized transport
   l-asparagine [cytosol] + sodium [extracellular space] + l-valine [extracellular space] => l-valine [cytosol] + sodium [cytosol] + l-asparagine [extracellular space]
   Genes: Slc7a6 and Slc3a2

369. Y+LAT2 Utilized transport
   l-valine [cytosol] + sodium [extracellular space] + l-asparagine [extracellular space] => l-asparagine [cytosol] + sodium [cytosol] + l-valine [extracellular space]
   Genes: Slc7a6 and Slc3a2

370. Y+LAT2 Utilized transport
   l-asparagine [cytosol] + sodium [extracellular space] + l-homoserine [extracellular space] => l-homoserine [cytosol] + sodium [cytosol] + l-asparagine [extracellular space]
   Genes: Slc7a6 and Slc3a2

371. Y+LAT2 Utilized transport
   l-homoserine [cytosol] + sodium [extracellular space] + l-asparagine [extracellular space] => l-asparagine [cytosol] + sodium [cytosol] + l-homoserine [extracellular space]
   Genes: Slc7a6 and Slc3a2

372. Y+LAT2 Utilized transport
   l-asparagine [cytosol] + sodium [extracellular space] + l-isoleucine [extracellular space] => l-isoleucine [cytosol] + sodium [cytosol] + l-asparagine [extracellular space]
   Genes: Slc7a6 and Slc3a2

373. Y+LAT2 Utilized transport
   l-isoleucine [cytosol] + sodium [extracellular space] + l-asparagine [extracellular space] => l-asparagine [cytosol] + sodium [cytosol] + l-isoleucine [extracellular space]
   Genes: Slc7a6 and Slc3a2

374. Amino Acid-Polyamine-Organocation (APC) TCDB:2.A.3.8.15
   l-asparagine [cytosol] + l-lysinium(1+) [extracellular space] => l-lysinium(1+) [cytosol] + l-asparagine [extracellular space]
   Genes: (Slc7a6 or Slc7a9) and Slc3a2

375. Y+LAT2 Utilized transport
   l-lysinium(1+) [cytosol] + sodium [extracellular space] + l-asparagine [extracellular space] => l-asparagine [cytosol] + sodium [cytosol] + l-lysinium(1+) [extracellular space]
   Genes: Slc7a6 and Slc3a2

376. Amino Acid-Polyamine-Organocation (APC) TCDB:2.A.3.8.15
   l-asparagine [cytosol] + l-argininium(1+) [extracellular space] => l-argininium(1+) [cytosol] + l-asparagine [extracellular space]
   Genes: (Slc7a6 or Slc7a9) and Slc3a2

377. Y+LAT2 Utilized transport
   ornithine [cytosol] + sodium [extracellular space] + l-asparagine [extracellular space] => l-asparagine [cytosol] + ornithine [extracellular space] + sodium [cytosol]
   Genes: Slc7a6 and Slc3a2

378. Amino Acid-Polyamine-Organocation (APC) TCDB:2.A.3.8.15
   l-asparagine [cytosol] + ornithine [extracellular space] => ornithine [cytosol] + l-asparagine [extracellular space]
   Genes: (Slc7a6 or Slc7a9) and Slc3a2

379. Y+LAT2 Utilized transport
   l-histidine [cytosol] + sodium [extracellular space] + l-asparagine [extracellular space] => l-asparagine [cytosol] + sodium [cytosol] + l-histidine [extracellular space]
   Genes: Slc7a6 and Slc3a2

380. Amino Acid-Polyamine-Organocation (APC) TCDB:2.A.3.8.15
   l-asparagine [cytosol] + l-histidine [extracellular space] => l-histidine [cytosol] + l-asparagine [extracellular space]
   Genes: (Slc7a6 or Slc7a9) and Slc3a2

381. Y+LAT2 Utilized transport
   l-citrulline [cytosol] + sodium [extracellular space] + l-asparagine [extracellular space] => l-asparagine [cytosol] + sodium [cytosol] + l-citrulline [extracellular space]
   Genes: Slc7a6 and Slc3a2

382. Amino Acid-Polyamine-Organocation (APC) TCDB:2.A.3.8.15
   l-asparagine [cytosol] + l-citrulline [extracellular space] => l-citrulline [cytosol] + l-asparagine [extracellular space]
   Genes: (Slc7a6 or Slc7a9) and Slc3a2

383. Y+LAT2 Utilized transport
   l-citrulline [cytosol] + l-lysinium(1+) [extracellular space] <=> l-lysinium(1+) [cytosol] + l-citrulline [extracellular space]
   Genes: Slc7a6 and Slc3a2

384. Y+LAT2 Utilized transport
   l-citrulline [cytosol] + l-histidine [extracellular space] <=> l-histidine [cytosol] + l-citrulline [extracellular space]
   Genes: Slc7a6 and Slc3a2

385. Amino Acid-Polyamine-Organocation (APC) TCDB:2.A.3.8.15
   glycine [cytosol] + l-citrulline [extracellular space] => l-citrulline [cytosol] + glycine [extracellular space]
   Genes: (Slc7a6 or Slc7a9) and Slc3a2

386. Y+LAT2 Utilized transport
   l-citrulline [cytosol] + glycine [extracellular space] + sodium [extracellular space] => glycine [cytosol] + sodium [cytosol] + l-citrulline [extracellular space]
   Genes: Slc7a6 and Slc3a2

387. Amino Acid-Polyamine-Organocation (APC) TCDB:2.A.3.8.15
   l-glutamine [cytosol] + l-citrulline [extracellular space] => l-citrulline [cytosol] + l-glutamine [extracellular space]
   Genes: (Slc7a6 or Slc7a9) and Slc3a2

388. Y+LAT2 Utilized transport
   l-citrulline [cytosol] + sodium [extracellular space] + l-alanine [extracellular space] => l-alanine [cytosol] + sodium [cytosol] + l-citrulline [extracellular space]
   Genes: Slc7a6 and Slc3a2

389. Amino Acid-Polyamine-Organocation (APC) TCDB:2.A.3.8.15
   l-serine [cytosol] + l-citrulline [extracellular space] => l-citrulline [cytosol] + l-serine [extracellular space]
   Genes: (Slc7a6 or Slc7a9) and Slc3a2

390. Y+LAT2 Utilized transport
   l-citrulline [cytosol] + sodium [extracellular space] + l-glutamine [extracellular space] => l-glutamine [cytosol] + sodium [cytosol] + l-citrulline [extracellular space]
   Genes: Slc7a6 and Slc3a2

391. Amino Acid-Polyamine-Organocation (APC) TCDB:2.A.3.8.15
   l-methionine [cytosol] + l-citrulline [extracellular space] => l-citrulline [cytosol] + l-methionine [extracellular space]
   Genes: (Slc7a6 or Slc7a9) and Slc3a2

392. Y+LAT2 Utilized transport
   l-citrulline [cytosol] + sodium [extracellular space] + l-serine [extracellular space] => l-serine [cytosol] + sodium [cytosol] + l-citrulline [extracellular space]
   Genes: Slc7a6 and Slc3a2

393. Amino Acid-Polyamine-Organocation (APC) TCDB:2.A.3.8.15
   l-tryptophan [cytosol] + l-citrulline [extracellular space] => l-citrulline [cytosol] + l-tryptophan [extracellular space]
   Genes: (Slc7a6 or Slc7a9) and Slc3a2

394. Y+LAT2 Utilized transport
   l-citrulline [cytosol] + sodium [extracellular space] + l-methionine [extracellular space] => l-methionine [cytosol] + sodium [cytosol] + l-citrulline [extracellular space]
   Genes: Slc7a6 and Slc3a2

395. Amino Acid-Polyamine-Organocation (APC) TCDB:2.A.3.8.15
   l-phenylalanine [cytosol] + l-citrulline [extracellular space] => l-citrulline [cytosol] + l-phenylalanine [extracellular space]
   Genes: (Slc7a6 or Slc7a9) and Slc3a2

396. Y+LAT2 Utilized transport
   l-citrulline [cytosol] + sodium [extracellular space] + l-tryptophan [extracellular space] => l-tryptophan [cytosol] + sodium [cytosol] + l-citrulline [extracellular space]
   Genes: Slc7a6 and Slc3a2

397. Amino Acid-Polyamine-Organocation (APC) TCDB:2.A.3.8.15
   l-tyrosine [cytosol] + l-citrulline [extracellular space] => l-citrulline [cytosol] + l-tyrosine [extracellular space]
   Genes: (Slc7a6 or Slc7a9) and Slc3a2

398. Y+LAT2 Utilized transport
   l-citrulline [cytosol] + sodium [extracellular space] + l-phenylalanine [extracellular space] => l-phenylalanine [cytosol] + sodium [cytosol] + l-citrulline [extracellular space]
   Genes: Slc7a6 and Slc3a2

399. Amino Acid-Polyamine-Organocation (APC) TCDB:2.A.3.8.15
   l-cysteine [cytosol] + l-citrulline [extracellular space] => l-citrulline [cytosol] + l-cysteine [extracellular space]
   Genes: (Slc7a6 or Slc7a9) and Slc3a2

400. Y+LAT2 Utilized transport
   l-citrulline [cytosol] + sodium [extracellular space] + l-tyrosine [extracellular space] => l-tyrosine [cytosol] + sodium [cytosol] + l-citrulline [extracellular space]
   Genes: Slc7a6 and Slc3a2

401. Amino Acid-Polyamine-Organocation (APC) TCDB:2.A.3.8.15
   l-leucine [cytosol] + l-citrulline [extracellular space] => l-citrulline [cytosol] + l-leucine [extracellular space]
   Genes: (Slc7a6 or Slc7a9) and Slc3a2

402. Y+LAT2 Utilized transport
   l-citrulline [cytosol] + l-cysteine [extracellular space] + sodium [extracellular space] => l-cysteine [cytosol] + sodium [cytosol] + l-citrulline [extracellular space]
   Genes: Slc7a6 and Slc3a2

403. Amino Acid-Polyamine-Organocation (APC) TCDB:2.A.3.8.15
   l-proline [cytosol] + l-citrulline [extracellular space] => l-citrulline [cytosol] + l-proline [extracellular space]
   Genes: (Slc7a6 or Slc7a9) and Slc3a2

404. Y+LAT2 Utilized transport
   l-citrulline [cytosol] + l-leucine [extracellular space] + sodium [extracellular space] => l-leucine [cytosol] + sodium [cytosol] + l-citrulline [extracellular space]
   Genes: Slc7a6 and Slc3a2

405. Amino Acid-Polyamine-Organocation (APC) TCDB:2.A.3.8.15
   l-valine [cytosol] + l-citrulline [extracellular space] => l-citrulline [cytosol] + l-valine [extracellular space]
   Genes: (Slc7a6 or Slc7a9) and Slc3a2

406. Y+LAT2 Utilized transport
   l-citrulline [cytosol] + sodium [extracellular space] + l-proline [extracellular space] => l-proline [cytosol] + sodium [cytosol] + l-citrulline [extracellular space]
   Genes: Slc7a6 and Slc3a2

407. Amino Acid-Polyamine-Organocation (APC) TCDB:2.A.3.8.15
   l-threonine [cytosol] + l-citrulline [extracellular space] => l-citrulline [cytosol] + l-threonine [extracellular space]
   Genes: (Slc7a6 or Slc7a9) and Slc3a2

408. Y+LAT2 Utilized transport
   l-citrulline [cytosol] + sodium [extracellular space] + l-valine [extracellular space] => l-valine [cytosol] + sodium [cytosol] + l-citrulline [extracellular space]
   Genes: Slc7a6 and Slc3a2

409. Amino Acid-Polyamine-Organocation (APC) TCDB:2.A.3.8.15
   l-homoserine [cytosol] + l-citrulline [extracellular space] => l-citrulline [cytosol] + l-homoserine [extracellular space]
   Genes: (Slc7a6 or Slc7a9) and Slc3a2

410. Y+LAT2 Utilized transport
   l-citrulline [cytosol] + sodium [extracellular space] + l-threonine [extracellular space] => l-threonine [cytosol] + sodium [cytosol] + l-citrulline [extracellular space]
   Genes: Slc7a6 and Slc3a2

411. Amino Acid-Polyamine-Organocation (APC) TCDB:2.A.3.8.15
   l-isoleucine [cytosol] + l-citrulline [extracellular space] => l-citrulline [cytosol] + l-isoleucine [extracellular space]
   Genes: (Slc7a6 or Slc7a9) and Slc3a2

412. Y+LAT2 Utilized transport
   l-citrulline [cytosol] + sodium [extracellular space] + l-homoserine [extracellular space] => l-homoserine [cytosol] + sodium [cytosol] + l-citrulline [extracellular space]
   Genes: Slc7a6 and Slc3a2

413. Amino Acid-Polyamine-Organocation (APC) TCDB:2.A.3.8.1
   l-homoserine [cytosol] + glycine [extracellular space] <=> glycine [cytosol] + l-homoserine [extracellular space]
   Genes: Slc7a5

414. Amino Acid-Polyamine-Organocation (APC) TCDB:2.A.3.8.1
   l-methionine [cytosol] + glycine [extracellular space] <=> glycine [cytosol] + l-methionine [extracellular space]
   Genes: Slc7a5

415. Amino Acid-Polyamine-Organocation (APC) TCDB:2.A.3.8.1
   l-tryptophan [cytosol] + glycine [extracellular space] <=> glycine [cytosol] + l-tryptophan [extracellular space]
   Genes: Slc7a5

416. Amino Acid-Polyamine-Organocation (APC) TCDB:2.A.3.8.1
   l-tyrosine [cytosol] + glycine [extracellular space] <=> glycine [cytosol] + l-tyrosine [extracellular space]
   Genes: Slc7a5

417. Amino Acid-Polyamine-Organocation (APC) TCDB:2.A.3.8.1
   l-leucine [cytosol] + glycine [extracellular space] <=> glycine [cytosol] + l-leucine [extracellular space]
   Genes: Slc7a5

418. Amino Acid-Polyamine-Organocation (APC) TCDB:2.A.3.8.1
   l-valine [cytosol] + glycine [extracellular space] <=> glycine [cytosol] + l-valine [extracellular space]
   Genes: Slc7a5

419. Amino Acid-Polyamine-Organocation (APC) TCDB:2.A.3.8.1
   l-isoleucine [cytosol] + glycine [extracellular space] <=> glycine [cytosol] + l-isoleucine [extracellular space]
   Genes: Slc7a5

420. Y+LAT2 Utilized transport
   glycine [cytosol] + sodium [extracellular space] + l-glutamine [extracellular space] => l-glutamine [cytosol] + glycine [extracellular space] + sodium [cytosol]
   Genes: Slc7a6 and Slc3a2

421. L-cysteine/L-glutamine Na-dependent exchange (Cys-L in)
   l-glutamine [cytosol] + l-cysteine [extracellular space] + sodium [extracellular space] => l-cysteine [cytosol] + sodium [cytosol] + l-glutamine [extracellular space]
   Genes: Slc1a5

422. L-cysteine/L-glutamine Na-dependent exchange (Gln-L in)
   l-cysteine [cytosol] + sodium [extracellular space] + l-glutamine [extracellular space] => l-glutamine [cytosol] + l-cysteine [extracellular space] + sodium [cytosol]
   Genes: Slc1a5

423. L-serine/L-cysteine Na-dependent exchange (Cys-L in)
   l-serine [cytosol] + l-cysteine [extracellular space] + sodium [extracellular space] => l-cysteine [cytosol] + sodium [cytosol] + l-serine [extracellular space]
   Genes: Slc1a5

424. L-serine/L-cysteine Na-dependent exchange (Ser-L in)
   l-cysteine [cytosol] + sodium [extracellular space] + l-serine [extracellular space] => l-serine [cytosol] + l-cysteine [extracellular space] + sodium [cytosol]
   Genes: Slc1a5

425. L-cysteine/L-threonine Na-dependent exchange (Cys-L in)
   l-threonine [cytosol] + l-cysteine [extracellular space] + sodium [extracellular space] => l-cysteine [cytosol] + sodium [cytosol] + l-threonine [extracellular space]
   Genes: Slc1a5

426. L-cysteine/L-threonine Na-dependent exchange (Thr-L in)
   l-cysteine [cytosol] + sodium [extracellular space] + l-threonine [extracellular space] => l-threonine [cytosol] + l-cysteine [extracellular space] + sodium [cytosol]
   Genes: Slc1a5

427. Amino Acid-Polyamine-Organocation (APC) TCDB:2.A.3.8.1
   l-cysteine [cytosol] + l-serine [extracellular space] <=> l-serine [cytosol] + l-cysteine [extracellular space]
   Genes: Slc7a5

428. Amino Acid-Polyamine-Organocation (APC) TCDB:2.A.3.8.1
   l-cysteine [cytosol] + l-tryptophan [extracellular space] <=> l-tryptophan [cytosol] + l-cysteine [extracellular space]
   Genes: Slc7a5

429. Amino Acid-Polyamine-Organocation (APC) TCDB:2.A.3.8.1
   l-cysteine [cytosol] + l-tyrosine [extracellular space] <=> l-tyrosine [cytosol] + l-cysteine [extracellular space]
   Genes: Slc7a5

430. Amino Acid-Polyamine-Organocation (APC) TCDB:2.A.3.8.1
   l-leucine [cytosol] + l-cysteine [extracellular space] <=> l-cysteine [cytosol] + l-leucine [extracellular space]
   Genes: Slc7a5 and Slc3a2

431. Amino Acid-Polyamine-Organocation (APC) TCDB:2.A.3.8.1
   l-proline [cytosol] + l-cysteine [extracellular space] <=> l-cysteine [cytosol] + l-proline [extracellular space]
   Genes: Slc7a5 and Slc3a2

432. Amino Acid-Polyamine-Organocation (APC) TCDB:2.A.3.8.1
   l-valine [cytosol] + l-cysteine [extracellular space] <=> l-cysteine [cytosol] + l-valine [extracellular space]
   Genes: Slc7a5 and Slc3a2

433. Amino Acid-Polyamine-Organocation (APC) TCDB:2.A.3.8.1
   l-threonine [cytosol] + l-cysteine [extracellular space] <=> l-cysteine [cytosol] + l-threonine [extracellular space]
   Genes: Slc7a5 and Slc3a2

434. Amino Acid-Polyamine-Organocation (APC) TCDB:2.A.3.8.1
   l-homoserine [cytosol] + l-cysteine [extracellular space] <=> l-cysteine [cytosol] + l-homoserine [extracellular space]
   Genes: Slc7a5 and Slc3a2

435. Amino Acid-Polyamine-Organocation (APC) TCDB:2.A.3.8.1
   l-isoleucine [cytosol] + l-cysteine [extracellular space] <=> l-cysteine [cytosol] + l-isoleucine [extracellular space]
   Genes: Slc7a5 and Slc3a2

436. Y+LAT2 Utilized transport
   l-cysteine [cytosol] + glycine [extracellular space] + sodium [extracellular space] => glycine [cytosol] + l-cysteine [extracellular space] + sodium [cytosol]
   Genes: Slc7a6 and Slc3a2

437. Y+LAT2 Utilized transport
   glycine [cytosol] + l-cysteine [extracellular space] + sodium [extracellular space] => l-cysteine [cytosol] + glycine [extracellular space] + sodium [cytosol]
   Genes: Slc7a6 and Slc3a2

438. Y+LAT2 Utilized transport
   l-cysteine [cytosol] + sodium [extracellular space] + l-methionine [extracellular space] => l-methionine [cytosol] + l-cysteine [extracellular space] + sodium [cytosol]
   Genes: Slc7a6 and Slc3a2

439. Y+LAT2 Utilized transport
   l-methionine [cytosol] + l-cysteine [extracellular space] + sodium [extracellular space] => l-cysteine [cytosol] + sodium [cytosol] + l-methionine [extracellular space]
   Genes: Slc7a6 and Slc3a2

440. Y+LAT2 Utilized transport
   l-cysteine [cytosol] + sodium [extracellular space] + l-tryptophan [extracellular space] => l-tryptophan [cytosol] + l-cysteine [extracellular space] + sodium [cytosol]
   Genes: Slc7a6 and Slc3a2

441. Y+LAT2 Utilized transport
   l-tryptophan [cytosol] + l-cysteine [extracellular space] + sodium [extracellular space] => l-cysteine [cytosol] + sodium [cytosol] + l-tryptophan [extracellular space]
   Genes: Slc7a6 and Slc3a2

442. Y+LAT2 Utilized transport
   l-cysteine [cytosol] + sodium [extracellular space] + l-phenylalanine [extracellular space] => l-phenylalanine [cytosol] + l-cysteine [extracellular space] + sodium [cytosol]
   Genes: Slc7a6 and Slc3a2

443. Y+LAT2 Utilized transport
   l-phenylalanine [cytosol] + l-cysteine [extracellular space] + sodium [extracellular space] => l-cysteine [cytosol] + sodium [cytosol] + l-phenylalanine [extracellular space]
   Genes: Slc7a6 and Slc3a2

444. Y+LAT2 Utilized transport
   l-cysteine [cytosol] + sodium [extracellular space] + l-tyrosine [extracellular space] => l-tyrosine [cytosol] + l-cysteine [extracellular space] + sodium [cytosol]
   Genes: Slc7a6 and Slc3a2

445. Y+LAT2 Utilized transport
   l-tyrosine [cytosol] + l-cysteine [extracellular space] + sodium [extracellular space] => l-cysteine [cytosol] + sodium [cytosol] + l-tyrosine [extracellular space]
   Genes: Slc7a6 and Slc3a2

446. Y+LAT2 Utilized transport
   l-cysteine [cytosol] + l-leucine [extracellular space] + sodium [extracellular space] => l-leucine [cytosol] + l-cysteine [extracellular space] + sodium [cytosol]
   Genes: Slc7a6 and Slc3a2

447. Y+LAT2 Utilized transport
   l-leucine [cytosol] + l-cysteine [extracellular space] + sodium [extracellular space] => l-cysteine [cytosol] + l-leucine [extracellular space] + sodium [cytosol]
   Genes: Slc7a6 and Slc3a2

448. Y+LAT2 Utilized transport
   l-cysteine [cytosol] + sodium [extracellular space] + l-proline [extracellular space] => l-proline [cytosol] + l-cysteine [extracellular space] + sodium [cytosol]
   Genes: Slc7a6 and Slc3a2

449. Y+LAT2 Utilized transport
   l-proline [cytosol] + l-cysteine [extracellular space] + sodium [extracellular space] => l-cysteine [cytosol] + sodium [cytosol] + l-proline [extracellular space]
   Genes: Slc7a6 and Slc3a2

450. Y+LAT2 Utilized transport
   l-cysteine [cytosol] + sodium [extracellular space] + l-valine [extracellular space] => l-valine [cytosol] + l-cysteine [extracellular space] + sodium [cytosol]
   Genes: Slc7a6 and Slc3a2

451. Y+LAT2 Utilized transport
   l-valine [cytosol] + l-cysteine [extracellular space] + sodium [extracellular space] => l-cysteine [cytosol] + sodium [cytosol] + l-valine [extracellular space]
   Genes: Slc7a6 and Slc3a2

452. Y+LAT2 Utilized transport
   l-cysteine [cytosol] + sodium [extracellular space] + l-homoserine [extracellular space] => l-homoserine [cytosol] + l-cysteine [extracellular space] + sodium [cytosol]
   Genes: Slc7a6 and Slc3a2

453. Y+LAT2 Utilized transport
   l-homoserine [cytosol] + l-cysteine [extracellular space] + sodium [extracellular space] => l-cysteine [cytosol] + sodium [cytosol] + l-homoserine [extracellular space]
   Genes: Slc7a6 and Slc3a2

454. Y+LAT2 Utilized transport
   l-cysteine [cytosol] + sodium [extracellular space] + l-isoleucine [extracellular space] => l-isoleucine [cytosol] + l-cysteine [extracellular space] + sodium [cytosol]
   Genes: Slc7a6 and Slc3a2

455. Y+LAT2 Utilized transport
   l-isoleucine [cytosol] + l-cysteine [extracellular space] + sodium [extracellular space] => l-cysteine [cytosol] + sodium [cytosol] + l-isoleucine [extracellular space]
   Genes: Slc7a6 and Slc3a2

456. Amino Acid-Polyamine-Organocation (APC) TCDB:2.A.3.8.15
   l-cysteine [cytosol] + l-lysinium(1+) [extracellular space] => l-lysinium(1+) [cytosol] + l-cysteine [extracellular space]
   Genes: (Slc7a6 or Slc7a9) and Slc3a2

457. Y+LAT2 Utilized transport
   l-lysinium(1+) [cytosol] + l-cysteine [extracellular space] + sodium [extracellular space] => l-cysteine [cytosol] + sodium [cytosol] + l-lysinium(1+) [extracellular space]
   Genes: Slc7a6 and Slc3a2

458. Amino Acid-Polyamine-Organocation (APC) TCDB:2.A.3.8.15
   ornithine [extracellular space] + l-cysteine [cytosol] => ornithine [cytosol] + l-cysteine [extracellular space]
   Genes: (Slc7a6 or Slc7a9) and Slc3a2

459. Y+LAT2 Utilized transport
   ornithine [cytosol] + l-cysteine [extracellular space] + sodium [extracellular space] => ornithine [extracellular space] + l-cysteine [cytosol] + sodium [cytosol]
   Genes: Slc7a6 and Slc3a2

460. Amino Acid-Polyamine-Organocation (APC) TCDB:2.A.3.8.15
   l-cysteine [cytosol] + l-histidine [extracellular space] => l-histidine [cytosol] + l-cysteine [extracellular space]
   Genes: (Slc7a6 or Slc7a9) and Slc3a2

461. Y+LAT2 Utilized transport
   l-histidine [cytosol] + l-cysteine [extracellular space] + sodium [extracellular space] => l-cysteine [cytosol] + sodium [cytosol] + l-histidine [extracellular space]
   Genes: Slc7a6 and Slc3a2

462. Y+LAT2 Utilized transport
   ornithine [extracellular space] + l-histidine [cytosol] <=> ornithine [cytosol] + l-histidine [extracellular space]
   Genes: Slc7a6 and Slc3a2

463. Amino Acid-Polyamine-Organocation (APC) TCDB:2.A.3.8.15
   glycine [cytosol] + l-histidine [extracellular space] => l-histidine [cytosol] + glycine [extracellular space]
   Genes: (Slc7a6 or Slc7a9) and Slc3a2

464. glycine transport via sodium symport
   glycine [extracellular space] + sodium [extracellular space] => glycine [cytosol] + sodium [cytosol]
   Genes: Slc38a1 or Slc38a2 or Slc38a4

465. Y+LAT2 Utilized transport
   glycine [cytosol] + sodium [extracellular space] + l-serine [extracellular space] => l-serine [cytosol] + glycine [extracellular space] + sodium [cytosol]
   Genes: Slc7a6 and Slc3a2

466. Y+LAT2 Utilized transport
   l-glutamine [cytosol] + glycine [extracellular space] + sodium [extracellular space] => glycine [cytosol] + sodium [cytosol] + l-glutamine [extracellular space]
   Genes: Slc7a6 and Slc3a2

467. L-serine/L-glutamine Na-dependent exchange (Gln-L in)
   l-serine [cytosol] + sodium [extracellular space] + l-glutamine [extracellular space] => l-glutamine [cytosol] + sodium [cytosol] + l-serine [extracellular space]
   Genes: Slc1a5

468. L-serine/L-glutamine Na-dependent exchange (Ser-L in)
   l-glutamine [cytosol] + sodium [extracellular space] + l-serine [extracellular space] => l-serine [cytosol] + sodium [cytosol] + l-glutamine [extracellular space]
   Genes: Slc1a5

469. L-glutamine transport via sodium symport
   sodium [extracellular space] + l-glutamine [extracellular space] => l-glutamine [cytosol] + sodium [cytosol]
   Genes: Slc38a1 or Slc38a2 or Slc38a4

470. L-threonine/L-glutamine Na-dependent exchange (Thr-L in)
   l-glutamine [cytosol] + sodium [extracellular space] + l-threonine [extracellular space] => l-threonine [cytosol] + sodium [cytosol] + l-glutamine [extracellular space]
   Genes: Slc1a5

471. L-threonine/L-glutamine Na-dependent exchange (Gln-L in)
   l-threonine [cytosol] + sodium [extracellular space] + l-glutamine [extracellular space] => l-glutamine [cytosol] + sodium [cytosol] + l-threonine [extracellular space]
   Genes: Slc1a5

472. Amino Acid-Polyamine-Organocation (APC) TCDB:2.A.3.8.1
   l-methionine [cytosol] + l-glutamine [extracellular space] <=> l-glutamine [cytosol] + l-methionine [extracellular space]
   Genes: Slc7a5

473. Amino Acid-Polyamine-Organocation (APC) TCDB:2.A.3.8.1
   l-tryptophan [cytosol] + l-glutamine [extracellular space] <=> l-glutamine [cytosol] + l-tryptophan [extracellular space]
   Genes: Slc7a5

474. Amino Acid-Polyamine-Organocation (APC) TCDB:2.A.3.8.1
   l-tyrosine [cytosol] + l-glutamine [extracellular space] <=> l-glutamine [cytosol] + l-tyrosine [extracellular space]
   Genes: Slc7a5

475. Amino Acid-Polyamine-Organocation (APC) TCDB:2.A.3.8.1
   l-leucine [cytosol] + l-glutamine [extracellular space] <=> l-glutamine [cytosol] + l-leucine [extracellular space]
   Genes: Slc7a5

476. Amino Acid-Polyamine-Organocation (APC) TCDB:2.A.3.8.1
   l-proline [cytosol] + l-glutamine [extracellular space] <=> l-glutamine [cytosol] + l-proline [extracellular space]
   Genes: Slc7a5

477. Amino Acid-Polyamine-Organocation (APC) TCDB:2.A.3.8.1
   l-valine [cytosol] + l-glutamine [extracellular space] <=> l-glutamine [cytosol] + l-valine [extracellular space]
   Genes: Slc7a5

478. Amino Acid-Polyamine-Organocation (APC) TCDB:2.A.3.8.1
   l-homoserine [cytosol] + l-glutamine [extracellular space] <=> l-glutamine [cytosol] + l-homoserine [extracellular space]
   Genes: Slc7a5

479. Amino Acid-Polyamine-Organocation (APC) TCDB:2.A.3.8.1
   l-isoleucine [cytosol] + l-glutamine [extracellular space] <=> l-glutamine [cytosol] + l-isoleucine [extracellular space]
   Genes: Slc7a5

480. Y+LAT2 Utilized transport
   l-glutamine [cytosol] + sodium [extracellular space] + l-methionine [extracellular space] => l-methionine [cytosol] + sodium [cytosol] + l-glutamine [extracellular space]
   Genes: Slc7a6 and Slc3a2

481. Y+LAT2 Utilized transport
   l-methionine [cytosol] + sodium [extracellular space] + l-glutamine [extracellular space] => l-glutamine [cytosol] + sodium [cytosol] + l-methionine [extracellular space]
   Genes: Slc7a6 and Slc3a2

482. Y+LAT2 Utilized transport
   l-glutamine [cytosol] + sodium [extracellular space] + l-tryptophan [extracellular space] => l-tryptophan [cytosol] + sodium [cytosol] + l-glutamine [extracellular space]
   Genes: Slc7a6 and Slc3a2

483. Y+LAT2 Utilized transport
   l-tryptophan [cytosol] + sodium [extracellular space] + l-glutamine [extracellular space] => l-glutamine [cytosol] + sodium [cytosol] + l-tryptophan [extracellular space]
   Genes: Slc7a6 and Slc3a2

484. Y+LAT2 Utilized transport
   l-glutamine [cytosol] + sodium [extracellular space] + l-phenylalanine [extracellular space] => l-phenylalanine [cytosol] + sodium [cytosol] + l-glutamine [extracellular space]
   Genes: Slc7a6 and Slc3a2

485. Y+LAT2 Utilized transport
   l-phenylalanine [cytosol] + sodium [extracellular space] + l-glutamine [extracellular space] => l-glutamine [cytosol] + sodium [cytosol] + l-phenylalanine [extracellular space]
   Genes: Slc7a6 and Slc3a2

486. Y+LAT2 Utilized transport
   l-glutamine [cytosol] + sodium [extracellular space] + l-tyrosine [extracellular space] => l-tyrosine [cytosol] + sodium [cytosol] + l-glutamine [extracellular space]
   Genes: Slc7a6 and Slc3a2

487. Y+LAT2 Utilized transport
   l-tyrosine [cytosol] + sodium [extracellular space] + l-glutamine [extracellular space] => l-glutamine [cytosol] + sodium [cytosol] + l-tyrosine [extracellular space]
   Genes: Slc7a6 and Slc3a2

488. Y+LAT2 Utilized transport
   l-glutamine [cytosol] + l-leucine [extracellular space] + sodium [extracellular space] => l-leucine [cytosol] + sodium [cytosol] + l-glutamine [extracellular space]
   Genes: Slc7a6 and Slc3a2

489. Y+LAT2 Utilized transport
   l-leucine [cytosol] + sodium [extracellular space] + l-glutamine [extracellular space] => l-glutamine [cytosol] + l-leucine [extracellular space] + sodium [cytosol]
   Genes: Slc7a6 and Slc3a2

490. Y+LAT2 Utilized transport
   l-glutamine [cytosol] + sodium [extracellular space] + l-proline [extracellular space] => l-proline [cytosol] + sodium [cytosol] + l-glutamine [extracellular space]
   Genes: Slc7a6 and Slc3a2

491. Y+LAT2 Utilized transport
   l-proline [cytosol] + sodium [extracellular space] + l-glutamine [extracellular space] => l-glutamine [cytosol] + sodium [cytosol] + l-proline [extracellular space]
   Genes: Slc7a6 and Slc3a2

492. Y+LAT2 Utilized transport
   l-glutamine [cytosol] + sodium [extracellular space] + l-valine [extracellular space] => l-valine [cytosol] + sodium [cytosol] + l-glutamine [extracellular space]
   Genes: Slc7a6 and Slc3a2

493. Y+LAT2 Utilized transport
   l-valine [cytosol] + sodium [extracellular space] + l-glutamine [extracellular space] => l-glutamine [cytosol] + sodium [cytosol] + l-valine [extracellular space]
   Genes: Slc7a6 and Slc3a2

494. Y+LAT2 Utilized transport
   l-glutamine [cytosol] + sodium [extracellular space] + l-homoserine [extracellular space] => l-homoserine [cytosol] + sodium [cytosol] + l-glutamine [extracellular space]
   Genes: Slc7a6 and Slc3a2

495. Y+LAT2 Utilized transport
   l-homoserine [cytosol] + sodium [extracellular space] + l-glutamine [extracellular space] => l-glutamine [cytosol] + sodium [cytosol] + l-homoserine [extracellular space]
   Genes: Slc7a6 and Slc3a2

496. Y+LAT2 Utilized transport
   l-glutamine [cytosol] + sodium [extracellular space] + l-isoleucine [extracellular space] => l-isoleucine [cytosol] + sodium [cytosol] + l-glutamine [extracellular space]
   Genes: Slc7a6 and Slc3a2

497. Y+LAT2 Utilized transport
   l-isoleucine [cytosol] + sodium [extracellular space] + l-glutamine [extracellular space] => l-glutamine [cytosol] + sodium [cytosol] + l-isoleucine [extracellular space]
   Genes: Slc7a6 and Slc3a2

498. Amino Acid-Polyamine-Organocation (APC) TCDB:2.A.3.8.15
   l-glutamine [cytosol] + l-lysinium(1+) [extracellular space] => l-lysinium(1+) [cytosol] + l-glutamine [extracellular space]
   Genes: (Slc7a6 or Slc7a9) and Slc3a2

499. Y+LAT2 Utilized transport
   l-lysinium(1+) [cytosol] + sodium [extracellular space] + l-glutamine [extracellular space] => l-glutamine [cytosol] + sodium [cytosol] + l-lysinium(1+) [extracellular space]
   Genes: Slc7a6 and Slc3a2

500. Amino Acid-Polyamine-Organocation (APC) TCDB:2.A.3.8.15
   l-glutamine [cytosol] + ornithine [extracellular space] => ornithine [cytosol] + l-glutamine [extracellular space]
   Genes: (Slc7a6 or Slc7a9) and Slc3a2

501. Y+LAT2 Utilized transport
   ornithine [cytosol] + sodium [extracellular space] + l-glutamine [extracellular space] => l-glutamine [cytosol] + ornithine [extracellular space] + sodium [cytosol]
   Genes: Slc7a6 and Slc3a2

502. Amino Acid-Polyamine-Organocation (APC) TCDB:2.A.3.8.15
   l-glutamine [cytosol] + l-histidine [extracellular space] => l-histidine [cytosol] + l-glutamine [extracellular space]
   Genes: (Slc7a6 or Slc7a9) and Slc3a2

503. Y+LAT2 Utilized transport
   l-histidine [cytosol] + sodium [extracellular space] + l-glutamine [extracellular space] => l-glutamine [cytosol] + sodium [cytosol] + l-histidine [extracellular space]
   Genes: Slc7a6 and Slc3a2

504. Amino Acid-Polyamine-Organocation (APC) TCDB:2.A.3.8.15
   l-serine [cytosol] + l-histidine [extracellular space] => l-histidine [cytosol] + l-serine [extracellular space]
   Genes: (Slc7a6 or Slc7a9) and Slc3a2

505. Y+LAT2 Utilized transport
   l-histidine [cytosol] + glycine [extracellular space] + sodium [extracellular space] => glycine [cytosol] + sodium [cytosol] + l-histidine [extracellular space]
   Genes: Slc7a6 and Slc3a2

506. Y+LAT2 Utilized transport
   glycine [cytosol] + sodium [extracellular space] + l-methionine [extracellular space] => l-methionine [cytosol] + glycine [extracellular space] + sodium [cytosol]
   Genes: Slc7a6 and Slc3a2

507. Y+LAT2 Utilized transport
   l-serine [cytosol] + glycine [extracellular space] + sodium [extracellular space] => glycine [cytosol] + sodium [cytosol] + l-serine [extracellular space]
   Genes: Slc7a6 and Slc3a2

508. Y+LAT2 Utilized transport
   glycine [cytosol] + sodium [extracellular space] + l-tryptophan [extracellular space] => l-tryptophan [cytosol] + glycine [extracellular space] + sodium [cytosol]
   Genes: Slc7a6 and Slc3a2

509. Y+LAT2 Utilized transport
   l-methionine [cytosol] + glycine [extracellular space] + sodium [extracellular space] => glycine [cytosol] + sodium [cytosol] + l-methionine [extracellular space]
   Genes: Slc7a6 and Slc3a2

510. Y+LAT2 Utilized transport
   glycine [cytosol] + sodium [extracellular space] + l-phenylalanine [extracellular space] => l-phenylalanine [cytosol] + glycine [extracellular space] + sodium [cytosol]
   Genes: Slc7a6 and Slc3a2

511. Y+LAT2 Utilized transport
   l-tryptophan [cytosol] + glycine [extracellular space] + sodium [extracellular space] => glycine [cytosol] + sodium [cytosol] + l-tryptophan [extracellular space]
   Genes: Slc7a6 and Slc3a2